A KEGG organism pathway
Organism: Corynebacterium rouxii (Prokaryotes > Bacteria > Actinomycetota > Corynebacterium)
Genes are placed on KEGG's reference pathway by orthology. The organism may not use every step.
Only part of this genome's gene assignments is listed here.

Reaction sequence 1
1) Pyruvate => (S)-2-Acetolactate. (S)-2-Acetolactate + CO2 <=> 2 Pyruvate (R00226, EC 2.2.1.6). Catalysed by acetolactate synthase I/II/III large subunit: FRC0190_01060; acetolactate synthase I/III small subunit: FRC0190_01061.
2) (S)-2-Acetolactate <=> 3-Hydroxy-3-methyl-2-oxobutanoic acid (R05071, EC 1.1.1.86). Catalysed by ketol-acid reductoisomerase: FRC0190_01062.
3) 3-Hydroxy-3-methyl-2-oxobutanoic acid => (R)-2,3-Dihydroxy-3-methylbutanoate. (R)-2,3-Dihydroxy-3-methylbutanoate + NADP+ <=> 3-Hydroxy-3-methyl-2-oxobutanoic acid + NADPH + H+ (R04440, EC 1.1.1.86). Catalysed by ketol-acid reductoisomerase: FRC0190_01062.
Alternative to steps 2-3: (S)-2-Acetolactate => (R)-2,3-Dihydroxy-3-methylbutanoate. (R)-2,3-Dihydroxy-3-methylbutanoate + NADP+ <=> (S)-2-Acetolactate + NADPH + H+ (R04439, EC 1.1.1.86). Catalysed by ketol-acid reductoisomerase: FRC0190_01062.
4) (R)-2,3-Dihydroxy-3-methylbutanoate => 3-Methyl-2-oxobutanoic acid. (R)-2,3-Dihydroxy-3-methylbutanoate <=> 3-Methyl-2-oxobutanoic acid + H2O (R04441, EC 4.2.1.9). Catalysed by dihydroxy-acid dehydratase: FRC0190_01058.
5) 3-Methyl-2-oxobutanoic acid <=> L-Valine. L-Valine + 2-Oxoglutarate <=> 3-Methyl-2-oxobutanoic acid + L-Glutamate (R01214, EC 2.6.1.42). Catalysed by branched-chain amino acid aminotransferase: FRC0190_01660.
6) New starting compound: 2-Oxobutanoate => (S)-2-Aceto-2-hydroxybutanoate. Pyruvate + 2-Oxobutanoate <=> (S)-2-Aceto-2-hydroxybutanoate + CO2 (R08648, EC 2.2.1.6). Catalysed by acetolactate synthase I/II/III large subunit: FRC0190_01060; acetolactate synthase I/III small subunit: FRC0190_01061.
7) (S)-2-Aceto-2-hydroxybutanoate <=> (R)-3-Hydroxy-3-methyl-2-oxopentanoate (R05069, EC 1.1.1.86). Catalysed by ketol-acid reductoisomerase: FRC0190_01062.
8) (R)-3-Hydroxy-3-methyl-2-oxopentanoate => (R)-2,3-Dihydroxy-3-methylpentanoate. (R)-2,3-Dihydroxy-3-methylpentanoate + NADP+ <=> (R)-3-Hydroxy-3-methyl-2-oxopentanoate + NADPH + H+ (R05068, EC 1.1.1.86). Catalysed by ketol-acid reductoisomerase: FRC0190_01062.
9) (R)-2,3-Dihydroxy-3-methylpentanoate => (S)-3-Methyl-2-oxopentanoic acid. (R)-2,3-Dihydroxy-3-methylpentanoate <=> (S)-3-Methyl-2-oxopentanoic acid + H2O (R05070, EC 4.2.1.9). Catalysed by dihydroxy-acid dehydratase: FRC0190_01058.
10) (S)-3-Methyl-2-oxopentanoic acid <=> L-Isoleucine. L-Isoleucine + 2-Oxoglutarate <=> (S)-3-Methyl-2-oxopentanoic acid + L-Glutamate (R02199, EC 2.6.1.42). Catalysed by branched-chain amino acid aminotransferase: FRC0190_01660.

Reaction sequence 2
1) Oxaloacetate + Acetyl-CoA => Citrate. Citrate + CoA <=> Acetyl-CoA + H2O + Oxaloacetate (R00351, EC 2.3.3.1). Catalysed by citrate synthase: FRC0190_00773.
2) Citrate => Isocitrate. Citrate <=> cis-Aconitate + H2O (R01325, EC 4.2.1.3). Catalysed by aconitate hydratase A / 2-methylisocitrate dehydratase: FRC0190_01257. Then: Isocitrate <=> cis-Aconitate + H2O (R01900, EC 4.2.1.3). Catalysed by aconitate hydratase A / 2-methylisocitrate dehydratase: FRC0190_01257. Alternatively: Citrate <=> Isocitrate (R01324, EC 4.2.1.3). Catalysed by aconitate hydratase A / 2-methylisocitrate dehydratase: FRC0190_01257.
3) Isocitrate => 2-Oxoglutarate. Isocitrate + NADP+ <=> Oxalosuccinate + NADPH + H+ (R01899, EC 1.1.1.42). Catalysed by isocitrate dehydrogenase: FRC0190_00639. Then: Oxalosuccinate <=> 2-Oxoglutarate + CO2 (R00268, EC 1.1.1.42). Catalysed by isocitrate dehydrogenase: FRC0190_00639. Alternatively: Isocitrate + NADP+ <=> 2-Oxoglutarate + CO2 + NADPH + H+ (R00267, EC 1.1.1.42). Catalysed by isocitrate dehydrogenase: FRC0190_00639.

Reaction sequence 3
1) L-Glutamate => N-Acetyl-L-glutamate. Acetyl-CoA + L-Glutamate <=> CoA + N-Acetyl-L-glutamate (R00259, EC 2.3.1.1). Catalysed by glutamate N-acetyltransferase / amino-acid N-acetyltransferase: FRC0190_01139; N-acetylglutamate synthase: FRC0190_02080.
2) N-Acetyl-L-glutamate => N-Acetyl-L-glutamate 5-phosphate. ATP + N-Acetyl-L-glutamate <=> ADP + N-Acetyl-L-glutamate 5-phosphate (R02649, EC 2.7.2.8). Catalysed by acetylglutamate kinase: FRC0190_01140.
3) N-Acetyl-L-glutamate 5-phosphate => N-Acetyl-L-glutamate 5-semialdehyde. N-Acetyl-L-glutamate 5-semialdehyde + Orthophosphate + NADP+ <=> N-Acetyl-L-glutamate 5-phosphate + NADPH + H+ (R03443, EC 1.2.1.38). Catalysed by N-acetyl-gamma-glutamyl-phosphate reductase: FRC0190_01138.
4) N-Acetyl-L-glutamate 5-semialdehyde => N-Acetylornithine. N-Acetylornithine + 2-Oxoglutarate <=> N-Acetyl-L-glutamate 5-semialdehyde + L-Glutamate (R02283, EC 2.6.1.11). Catalysed by acetylornithine/N-succinyldiaminopimelate aminotransferase: argD (FRC0190_01141).
5) N-Acetylornithine => L-Ornithine. N-Acetylornithine + L-Glutamate <=> L-Ornithine + N-Acetyl-L-glutamate (R02282, EC 2.3.1.35). Catalysed by glutamate N-acetyltransferase / amino-acid N-acetyltransferase: FRC0190_01139.

Reaction sequence 4
1) 3-Methyl-2-oxobutanoic acid + Acetyl-CoA => alpha-Isopropylmalate. alpha-Isopropylmalate + CoA <=> Acetyl-CoA + 3-Methyl-2-oxobutanoic acid + H2O (R01213, EC 2.3.3.13). Catalysed by 2-isopropylmalate synthase: FRC0190_00266.
2) alpha-Isopropylmalate => (2R,3S)-3-Isopropylmalate. alpha-Isopropylmalate <=> 2-Isopropylmaleate + H2O (R03968, EC 4.2.1.33). Catalysed by 3-isopropylmalate/(R)-2-methylmalate dehydratase large subunit: FRC0190_01097; 3-isopropylmalate/(R)-2-methylmalate dehydratase small subunit: FRC0190_01098. Then: (2R,3S)-3-Isopropylmalate <=> 2-Isopropylmaleate + H2O (R04001, EC 4.2.1.33). Catalysed by 3-isopropylmalate/(R)-2-methylmalate dehydratase large subunit: FRC0190_01097; 3-isopropylmalate/(R)-2-methylmalate dehydratase small subunit: FRC0190_01098.
3) (2R,3S)-3-Isopropylmalate => 4-Methyl-2-oxopentanoate. (2R,3S)-3-Isopropylmalate + NAD+ <=> (2S)-2-Isopropyl-3-oxosuccinate + NADH + H+ (R04426, EC 1.1.1.85). Catalysed by 3-isopropylmalate dehydrogenase: FRC0190_01067. Then: 4-Methyl-2-oxopentanoate + CO2 <=> (2S)-2-Isopropyl-3-oxosuccinate (R01652). Non-enzymatic.

Reaction sequence 5 (genes listed for only part of it)
1) Pyruvate => (R)-2-Methylmalate. Reaction R07399.
2) (R)-2-Methylmalate => 2-Methylmaleate. (R)-2-Methylmalate <=> 2-Methylmaleate + H2O (R03896, EC 4.2.1.35). Catalysed by 3-isopropylmalate/(R)-2-methylmalate dehydratase large subunit: FRC0190_01097; 3-isopropylmalate/(R)-2-methylmalate dehydratase small subunit: FRC0190_01098.
3) 2-Methylmaleate => D-erythro-3-Methylmalate. 2-Methylmaleate + H2O <=> D-erythro-3-Methylmalate (R03898, EC 4.2.1.35). Catalysed by 3-isopropylmalate/(R)-2-methylmalate dehydratase large subunit: FRC0190_01097; 3-isopropylmalate/(R)-2-methylmalate dehydratase small subunit: FRC0190_01098.
4) D-erythro-3-Methylmalate => 2-Oxobutanoate. 2-Oxobutanoate + CO2 + NADH + H+ <=> D-erythro-3-Methylmalate + NAD+ (R00994, EC 1.1.1.85). Catalysed by 3-isopropylmalate dehydrogenase: FRC0190_01067.

Further reactions
L-Aspartate => 4-Phospho-L-aspartate. ATP + L-Aspartate <=> ADP + 4-Phospho-L-aspartate (R00480, EC 2.7.2.4). Catalysed by aspartate kinase: FRC0190_00275.
4-Phospho-L-aspartate => L-Aspartate 4-semialdehyde. L-Aspartate 4-semialdehyde + Orthophosphate + NADP+ <=> 4-Phospho-L-aspartate + NADPH + H+ (R02291, EC 1.2.1.11). Catalysed by aspartate-semialdehyde dehydrogenase: FRC0190_00277.
2-Oxoglutarate <=> L-Glutamate. L-Alanine + 2-Oxoglutarate <=> Pyruvate + L-Glutamate (R00258, EC 2.6.1.2). Catalysed by alanine-synthesizing transaminase: FRC0190_02185.
2-Oxoglutarate => Succinyl-CoA. 2-Oxoglutarate + CoA + NAD+ <=> Succinyl-CoA + CO2 + NADH + H+ (R08549, EC 1.2.1.105). Catalysed by dihydrolipoyl dehydrogenase: FRC0190_00365; multifunctional 2-oxoglutarate metabolism enzyme: FRC0190_00964.
2-Oxoadipate => Glutaryl-CoA. 2-Oxoadipate + CoA + NAD+ <=> Glutaryl-CoA + CO2 + NADH + H+ (R01933, EC 1.2.1.-). Catalysed by dihydrolipoyl dehydrogenase: FRC0190_00365.
Pyruvate => Acetyl-CoA. Pyruvate + CoA + NAD+ <=> Acetyl-CoA + CO2 + NADH + H+ (R00209, EC 1.2.1.104). Catalysed by pyruvate dehydrogenase E1 component: aceE (FRC0190_01709); dihydrolipoyl dehydrogenase: FRC0190_00365; pyruvate dehydrogenase E2 component (dihydrolipoyllysine-residue acetyltransferase): FRC0190_01663.
(S)-2-Acetolactate => (R)-Acetoin. (S)-2-Acetolactate <=> (R)-Acetoin + CO2 (R02948, EC 4.1.1.5). Catalysed by acetolactate decarboxylase: FRC0190_00951.
3-Methyl-2-oxobutanoic acid => 2-Methylpropanoyl-CoA. 3-Methyl-2-oxobutanoic acid + CoA + NAD+ <=> 2-Methylpropanoyl-CoA + CO2 + NADH + H+ (R01210, EC 1.2.1.25). Catalysed by dihydrolipoyl dehydrogenase: FRC0190_00365.
2-Oxobutanoate <=> (S)-2-Aminobutanoate. (S)-2-Aminobutanoate + 2-Oxoglutarate <=> 2-Oxobutanoate + L-Glutamate (R10991, EC 2.6.1.42). Catalysed by branched-chain amino acid aminotransferase: FRC0190_01660.
(S)-3-Methyl-2-oxopentanoic acid => (S)-2-Methylbutanoyl-CoA. (S)-3-Methyl-2-oxopentanoic acid + CoA + NAD+ <=> (S)-2-Methylbutanoyl-CoA + CO2 + NADH + H+ (R03171, EC 1.2.1.25). Catalysed by dihydrolipoyl dehydrogenase: FRC0190_00365.
alpha-Isopropylmalate => (2R,3S)-3-Isopropylmalate. (2R,3S)-3-Isopropylmalate <=> alpha-Isopropylmalate (R10170, EC 4.2.1.33). Catalysed by 3-isopropylmalate/(R)-2-methylmalate dehydratase large subunit: FRC0190_01097; 3-isopropylmalate/(R)-2-methylmalate dehydratase small subunit: FRC0190_01098.
(2R,3S)-3-Isopropylmalate => 4-Methyl-2-oxopentanoate. (2R,3S)-3-Isopropylmalate + NAD+ <=> 4-Methyl-2-oxopentanoate + CO2 + NADH + H+ (R10052, EC 1.1.1.85). Catalysed by 3-isopropylmalate dehydrogenase: FRC0190_01067.
4-Methyl-2-oxopentanoate <=> L-Leucine. L-Leucine + 2-Oxoglutarate <=> 4-Methyl-2-oxopentanoate + L-Glutamate (R01090, EC 2.6.1.42). Catalysed by branched-chain amino acid aminotransferase: FRC0190_01660.
4-Methyl-2-oxopentanoate => 3-Methylbutanoyl-CoA. 4-Methyl-2-oxopentanoate + CoA + NAD+ <=> 3-Methylbutanoyl-CoA + CO2 + NADH + H+ (R01651, EC 1.2.1.25). Catalysed by dihydrolipoyl dehydrogenase: FRC0190_00365.
2-(2'-Methylthio)ethylmalic acid <=> 3-(2'-Methylthio)ethylmalic acid (R08620, EC 4.2.1.170). Catalysed by 3-isopropylmalate/(R)-2-methylmalate dehydratase large subunit: FRC0190_01097.
Links 2-Oxo-5-methylthiopentanoic acid and Homomethionine. 2-Oxo-5-methylthiopentanoic acid + L-Amino acid <=> Homomethionine + 2-Oxo acid (R08622, EC 2.6.1.-). Catalysed by branched-chain amino acid aminotransferase: FRC0190_01660.
2-(3'-Methylthio)propylmalic acid <=> 3-(3'-Methylthio)propylmalic acid (R08624, EC 4.2.1.170). Catalysed by 3-isopropylmalate/(R)-2-methylmalate dehydratase large subunit: FRC0190_01097.
Links 2-Oxo-6-methylthiohexanoic acid and Dihomomethionine. 2-Oxo-6-methylthiohexanoic acid + L-Amino acid <=> Dihomomethionine + 2-Oxo acid (R08626, EC 2.6.1.-). Catalysed by branched-chain amino acid aminotransferase: FRC0190_01660.
2-(4'-Methylthio)butylmalic acid <=> 3-(4'-Methylthio)butylmalic acid (R08628, EC 4.2.1.170). Catalysed by 3-isopropylmalate/(R)-2-methylmalate dehydratase large subunit: FRC0190_01097.
2-(5'-Methylthio)pentylmalic acid <=> 3-(5'-Methylthio)pentylmalic acid (R08634, EC 4.2.1.170). Catalysed by 3-isopropylmalate/(R)-2-methylmalate dehydratase large subunit: FRC0190_01097.
2-(6'-Methylthio)hexylmalic acid <=> 3-(6'-Methylthio)hexylmalic acid (R08641, EC 4.2.1.170). Catalysed by 3-isopropylmalate/(R)-2-methylmalate dehydratase large subunit: FRC0190_01097.
2-(7'-Methylthio)heptylmalic acid <=> 3-(7'-Methylthio)heptylmalic acid (R08645, EC 4.2.1.170). Catalysed by 3-isopropylmalate/(R)-2-methylmalate dehydratase large subunit: FRC0190_01097.

This pathway is 2-Oxocarboxylic acid metabolism - Corynebacterium rouxii.
KEGG pathway crf01210
Class: Pathway map

Modules complete in this genome
Valine/isoleucine biosynthesis, pyruvate => valine / 2-oxobutanoate => isoleucine (M00019)
Ornithine biosynthesis, glutamate => ornithine (M00028)
Citrate cycle, first carbon oxidation, oxaloacetate => 2-oxoglutarate (M00010)
Citrate cycle, second carbon oxidation, 2-oxoglutarate => oxaloacetate (M00011)
Leucine biosynthesis, 2-oxoisovalerate => 2-oxoisocaproate (M00432)
Pyruvate oxidation, pyruvate => acetyl-CoA (M00307)
